A KEGG organism pathway
Organism: Leishmania sp. Ghana 2012 LV757 (Eukaryotes > Protists > Euglenozoa > Kinetoplasts)
The steps and any description are KEGG's general ones. This genome's genes are matched to them by orthology.

## Genes
- GH5_01239 (94176847): DNA polymerase epsilon subunit 1 [K02324; EC 2.7.7.7]
- GH5_00950 (94176571): DNA polymerase epsilon subunit 2 [K02325; EC 2.7.7.7]
- GH5_02378 (94177895): DNA polymerase delta subunit 1 [K02327; EC 2.7.7.7]
- GH5_04358 (94179797): DNA polymerase delta subunit 2 [K02328]
- GH5_07575 (94182815): DNA polymerase beta [K02330; EC 2.7.7.7, 4.2.99.-]
- GH5_07576 (94182816): DNA polymerase beta [K02330; EC 2.7.7.7, 4.2.99.-]
- GH5_04101 (94179552): A/G-specific adenine glycosylase [K03575; EC 3.2.2.31]
- GH5_07062 (94182330): uracil-DNA glycosylase [K03648; EC 3.2.2.27]
- GH5_04497 (94179929): flap endonuclease-1 [K04799; EC 3.1.-.-]
- GH5_02575 (94178083): bifunctional polynucleotide phosphatase/kinase [K08073; EC 3.1.3.32, 2.7.1.78]
- GH5_02916 (94178415): DNA ligase 1 [K10747; EC 6.5.1.1, 6.5.1.6, 6.5.1.7]
- GH5_04851 (94180266): replication factor C subunit 1 [K10754]
- GH5_02821 (94178322): replication factor C subunit 2/4 [K10755]
- GH5_04524 (94179954): replication factor C subunit 2/4 [K10755]
- GH5_00729 (94176365): replication factor C subunit 3/5 [K10756]
- GH5_01113 (94176728): replication factor C subunit 3/5 [K10756]
- GH5_06156 (94181488): AP endonuclease 1 [K10771; EC 3.1.11.2]
- GH5_07190 (94182452): endonuclease III [K10773; EC 3.2.2.-, 4.2.99.18]
- GH5_02529 (94178038): tyrosyl-DNA phosphodiesterase 1 [K10862; EC 3.1.4.-]
- GH5_03630 (94179103): aprataxin [K10863; EC 3.6.1.70, 3.6.1.71, 3.6.1.72]

Name of this pathway: Base excision repair - Leishmania sp. Ghana 2012 LV757
KEGG pathway leis03410
Class: Genetic Information Processing > Replication and repair

Base excision repair (BER) is the predominant DNA damage repair pathway for the processing of small base lesions, derived from oxidation and alkylation damages. BER is normally defined as DNA repair initiated by lesion-specific DNA glycosylases and completed by either of the two sub-pathways: short-patch BER where only one nucleotide is replaced and long-patch BER where 2-13 nucleotides are replaced. Each sub-pathway of BER relies on the formation of protein complexes that assemble at the site of the DNA lesion and facilitate repair in a coordinated fashion. This process of complex formation appears to provide an increase in specificity and efficiency to the BER pathway, thereby facilitating the maintenance of genome integrity by preventing the accumulation of highly toxic repair intermediates.
